# Chloroalkane and chloroalkene degradation - Lacticaseibacillus paracasei subsp. paracasei
KEGG pathway lpap00625
Organism: Lacticaseibacillus paracasei subsp. paracasei (Prokaryotes > Bacteria > Bacilli > Lacticaseibacillus)
Genes are placed on KEGG's reference pathway by orthology. The organism may not use every step.
Class: Metabolism > Xenobiotics biodegradation and metabolism

[Reactions]
* Chloroacetic acid => Glycolate. Chloroacetic acid + H2O <=> Glycolate + Hydrochloric acid (R05287, EC 3.8.1.2). Catalysed by 2-haloacid dehalogenase: LBPC_0736.
* trans-3-Chloro-2-propene-1-ol => trans-3-Chloroallyl aldehyde. trans-3-Chloro-2-propene-1-ol + NAD+ <=> trans-3-Chloroallyl aldehyde + NADH + H+ (R05233, EC 1.1.1.1). Catalysed by acetaldehyde dehydrogenase / alcohol dehydrogenase: LBPC_0701.
* cis-3-Chloro-2-propene-1-ol => cis-3-Chloroallyl aldehyde. cis-3-Chloro-2-propene-1-ol + NAD+ <=> cis-3-Chloroallyl aldehyde + NADH + H+ (R05234, EC 1.1.1.1). Catalysed by acetaldehyde dehydrogenase / alcohol dehydrogenase: LBPC_0701.
